Gut microbiome atlas model msp_0390: Porphyrin and chlorophyll metabolism
Organism: Bacteroides sp. CAG:1076 (metagenomic species pangenome msp_0390)
18 reactions.
The model file names no subsystems; reactions are grouped by the subsystem or pathway that their identifiers have in BiGG, VMH, KEGG or MetaCyc, so a group may be only a fragment of its pathway.

- 2 5-Aminolevulinate => 2 H2O + H+ + Porphobilinogen in the cytosol. 5-Aminolevulinate hydro-lyase(adding 5-aminolevulinate and (EC 4.2.1.24), no gene assigned.
- H2O + 4 Porphobilinogen => 4 NH3 + Hydroxymethylbilane in the cytosol. Porphobilinogen ammonia-lyase (polymerizing) (EC 2.5.1.61, 4.3.1.8), no gene assigned.
- Hydroxymethylbilane <=> H2O + UroporphyrinogenIII in the cytosol. Hydroxymethylbilane hydro-lyase(cyclizing) (EC 4.2.1.75), no gene assigned.
- Protoporphyrin + Fe2+ => Heme + 2 H+ in the cytosol. Protoporphyrin ferro-lyase (EC 4.99.1.1), no gene assigned.
- 5-Aminolevulinate <=> L-Glutamate1-semialdehyde in the cytosol. (S)-4-Amino-5-oxopentanoate 4,5-aminomutase (EC 5.4.3.8), no gene assigned.
- NADPH + H+ + L-Glutamyl-tRNA-Glu <=> NADP + L-Glutamate1-semialdehyde + tRNA-Glu in the cytosol. L-glutamate-semialdehyde: NADP+ (EC 1.2.1.70), no gene assigned.
- ATP + L-Glutamate + H+ + tRNA-Glu => PPi + AMP + L-Glutamyl-tRNA-Glu in the cytosol. L-Glutamate:tRNA(Glu) ligase (AMP-forming) (EC 6.1.1.17, 6.1.1.24), no gene assigned.
- Nicotinate ribonucleotide + Dimethylbenzimidazole <=> H+ + Niacin + alpha-Ribazole 5'-phosphate in the cytosol. Nicotinate-nucleotide:dimethylbenzimidazole (EC 2.4.2.21), no gene assigned.
- H2O + alpha-Ribazole 5'-phosphate => Phosphate + H+ + alpha-Ribazole in the cytosol. alpha-ribazole 5-phosphate phosphatase (EC 3.1.3.73), no gene assigned.
- ADP + H+ + Adenosyl cobinamide phosphate => ATP + Adenosyl cobinamide in the cytosol. Adenosyl cobinamide kinase (EC 2.7.1.156), no gene assigned.
- Triphosphate + Adenosyl cobinamide => ATP + Cobinamide in the cytosol. ATP:cobinamide Cobeta-adenosyltransferase (EC 2.5.1.17), no gene assigned.
- GTP + H+ + Adenosyl cobinamide phosphate <=> PPi + Adenosylcobinamide-GDP in the cytosol. Adenosyl cobinamide phosphate guanyltransferase (EC 2.7.7.62), no gene assigned.
- GDP + H+ + Adenosyl cobinamide phosphate => GTP + Adenosyl cobinamide in the cytosol. rxn04413 (EC 2.7.1.156), no gene assigned.
- 2 S-Adenosyl-L-methionine + CoproporphyrinogenIII <=> 2 CO2 + 2 L-Methionine + ProtoporphyrinogenIX + 2 5'-Deoxyadenosine in the cytosol. coproporphyrinogen-III:S-adenosyl-L-methionine (EC 1.3.99.22), no gene assigned.
- 2 H2O + 2 ATP + 2 L-Glutamine + Hydrogenobyrinate <=> 2 ADP + 2 Phosphate + 2 L-Glutamate + 2 H+ + Hydrogenobyrinate diamide in the cytosol. rxn06887 (EC 6.3.5.9), no gene assigned.
- 2 H2O + 2 ATP + 2 L-Glutamine + Cobyrinate <=> 2 ADP + 2 Phosphate + 2 L-Glutamate + 2 H+ + Cob(II)yrinate diamide in the cytosol. rxn06979 (EC 6.3.1.-), no gene assigned.
- ATP + Cbl <=> Calomide + Triphosphate in the cytosol. cob(I)alamin adenosyltransferase (EC 2.5.1.17), no gene assigned.
- Triphosphate + Adenosyl cobyrinate diamide => ATP + Cob(I)yrinate diamide in the cytosol. ATP:cob(I)yrinic acid-a,c-diamide Cobeta-adenosyltransferase (EC 2.5.1.17), no gene assigned.